Path2Models BMID000000142415: Atrazine degradation
Organism: Brachyspira pilosicoli B2904
2 reactions and 1 gene.
The model assigns no subsystems; reactions are grouped by the KEGG pathway of their KEGG reaction, so a group may be only a fragment of its pathway. Arrows are two-way because the pipeline did not curate directions.

- H2O + 4-amino-6-chloro-1,3,5-triazin-2-ol <-> 2 H(+) + ammelide + Cl(-) in the intracellular. 4-(ethylamino)-2-hydroxy-6-(isopropylamino)-1,3,5-triazine ethylaminohydrolase (EC 3.5.99.3), encoded by B2904_orf2249. KEGG R06966.
- H(+) + 4-ethylamino-6-isopropylamino-1,3,5-triazin-2-ol + H2O <-> N-isopropylammelide + ethylamine in the intracellular. 4-(Ethylamino)-2-hydroxy-6-(isopropylamino)-1,3,5-triazine ethylaminohydrolase (EC 3.5.99.3), encoded by B2904_orf2249. KEGG R05559.